bin12.fa_assembly.RAST.mdl (vicru93/Community-scale-metabolic-modelling-in-AD): Glycerophospholipid metabolism
Organism: an organism or community that the file does not name
15 reactions and 2 genes.
The model file names no subsystems; reactions are grouped by the subsystem or pathway that their identifiers have in BiGG, VMH, KEGG or MetaCyc, so a group may be only a fragment of its pathway.

1. diacylglycerol kinase (n-C14:1) (rxn08296_c0), EC 2.7.1.107
   ATP + 1,2-Diacyl-sn-glycerol ditetradec-7-enoyl -> ADP + 1,2-ditetradec-7-enoyl-sn-glycerol 3-phosphate  (cytosol)
   Genes: bin12.fa_assembly.RAST.CDS.622_mRNA and bin12.fa_assembly.RAST.CDS.622
   MetaNetX MNXR135767

2. diacylglycerol kinase (n-C18:1) (rxn08300_c0), EC 2.7.1.107
   ATP + 1,2-Diacyl-sn-glycerol dioctadec-11-enoyl <-> ADP + 1,2-dioctadec-11-enoyl-sn-glycerol 3-phosphate  (cytosol)
   Genes: bin12.fa_assembly.RAST.CDS.622_mRNA and bin12.fa_assembly.RAST.CDS.622
   MetaNetX MNXR135771

3. diacylglycerol kinase (n-C16:0) (rxn08297_c0), EC 2.7.1.107
   ATP + 1,2-Diacyl-sn-glycerol dihexadecanoyl -> ADP + 1,2-dihexadecanoyl-sn-glycerol 3-phosphate  (cytosol)
   Genes: bin12.fa_assembly.RAST.CDS.622_mRNA and bin12.fa_assembly.RAST.CDS.622
   MetaNetX MNXR135768

4. diacylglycerol kinase (n-C18:0) (rxn08299_c0), EC 2.7.1.107
   ATP + 1,2-Diacyl-sn-glycerol dioctadecanoyl -> ADP + 1,2-dioctadecanoyl-sn-glycerol 3-phosphate  (cytosol)
   Genes: bin12.fa_assembly.RAST.CDS.622_mRNA and bin12.fa_assembly.RAST.CDS.622
   MetaNetX MNXR135770

5. CDP-diacylglycerol synthetase (n-C18:0) (rxn08311_c0), EC 2.7.7.41
   CTP + 1,2-dioctadecanoyl-sn-glycerol 3-phosphate -> CDP-1,2-dioctadecanoylglycerol + PPi + H+  (cytosol)
   MetaNetX MNXR97160

6. Phosphatidylserine syntase (n-C18:0) (rxn09210_c0), EC 2.7.8.8
   L-Serine + CDP-1,2-dioctadecanoylglycerol -> CMP + 2 H+ + phosphatidylserine dioctadecanoyl  (cytosol)
   MetaNetX MNXR103271

7. Phosphatidylserine decarboxylase (n-C18:0) (rxn09202_c0), EC 4.1.1.65
   phosphatidylserine dioctadecanoyl + 2 H+ -> CO2 + phosphatidylethanolamine dioctadecanoyl  (cytosol)
   MetaNetX MNXR103234

8. Phosphatidylglycerol synthase (n-C18:0) (rxn09113_c0), EC 2.7.8.5
   Glycerol-3-phosphate + CDP-1,2-dioctadecanoylglycerol -> CMP + Phosphatidylglycerophosphate dioctadecanoyl  (cytosol)
   MetaNetX MNXR102595

9. phosphatidylglycerol phosphate phosphatase (n-C18:0) (rxn09106_c0), EC 3.1.3.27
   Phosphatidylglycerophosphate dioctadecanoyl + H2O -> Phosphate + H+ + Phosphatidylglycerol dioctadecanoyl  (cytosol)
   MetaNetX MNXR102566

10. diacylglycerol kinase (n-C12:0) (rxn08294_c0), EC 2.7.1.107
   ATP + 1,2-Diacyl-sn-glycerol didodecanoyl -> ADP + 1,2-didodecanoyl-sn-glycerol 3-phosphate  (cytosol)
   Genes: bin12.fa_assembly.RAST.CDS.622_mRNA and bin12.fa_assembly.RAST.CDS.622
   MetaNetX MNXR135765

11. diacylglycerol kinase (n-C14:0) (rxn08295_c0), EC 2.7.1.107
   ATP + 1,2-Diacyl-sn-glycerol ditetradecanoyl -> ADP + 1,2-ditetradecanoyl-sn-glycerol 3-phosphate  (cytosol)
   Genes: bin12.fa_assembly.RAST.CDS.622_mRNA and bin12.fa_assembly.RAST.CDS.622
   MetaNetX MNXR135766

12. diacylglycerol kinase (n-C16:1) (rxn08298_c0), EC 2.7.1.107
   ATP + 1,2-Diacyl-sn-glycerol dihexadec-9-enoyl -> ADP + 1,2-dihexadec-9-enoyl-sn-glycerol 3-phosphate  (cytosol)
   Genes: bin12.fa_assembly.RAST.CDS.622_mRNA and bin12.fa_assembly.RAST.CDS.622
   MetaNetX MNXR135769

13. sn-Glycerol-3-phosphate:NAD+ 2-oxidoreductase (rxn00611_c0), EC 1.1.1.94, 1.1.1.8
   NADH + H+ + Glycerone-phosphate -> NAD + Glycerol-3-phosphate  (cytosol)
   Rhea 11095; KEGG R00842; MetaNetX MNXR99876

14. Lysophospholipase L2 (2-acylglycerophosphotidate, n-C18:0) (rxn08822_c0), EC 3.1.1.5
   Glycerol-3-phosphate + ocdca + 2 H+ -> 2-octadecanoyl-sn-glycerol 3-phosphate + H2O  (cytosol)
   MetaNetX MNXR101167

15. Phospholipase A1 (phosphatidate, n-C18:0) (periplasm) (rxn09128_c0), EC 3.1.1.32
   H+ + ocdca + 2-octadecanoyl-sn-glycerol 3-phosphate -> H2O + 1,2-dioctadecanoyl-sn-glycerol 3-phosphate  (cytosol)
   MetaNetX MNXR102972